Blood group biosynthesis in Homo sapiens
Subsystem of Recon4_OVCA (SysBioChalmers/EnzymeConstrained_humanModels), a genome-scale metabolic model of Homo sapiens. It holds 46 reactions and 16 genes.

- LacCer pool + UDP-N-acetylglucosamine → lc3Cer + UDP in the Golgi apparatus. HMR_8275 (EC 2.4.1.206), encoded by B3GNT5.
- lc3Cer + UDP-galactose → lc4Cer + UDP in the Golgi apparatus. HMR_8276 (EC 2.4.1.-), encoded by B3GALT5.
- GDP-L-fucose + lc4Cer → GDP + type I H glycolipid in the Golgi apparatus. HMR_8262 (EC 2.4.1.69), encoded by FUT1 or FUT2.
- type I H glycolipid + UDP-N-acetyl-D-galactosamine → type I A glycolipid + UDP in the Golgi apparatus. HMR_8263, encoded by ABO.
- GDP-L-fucose + type I A glycolipid → fucacgalfucgalacglcgalgluside heparan sulfate + GDP in the Golgi apparatus. HMR_8264 (EC 2.4.1.65), encoded by FUT5 or FUT6 or FUT3.
- type I H glycolipid + UDP-galactose → type I B glycolipid + UDP in the Golgi apparatus. HMR_8267 (EC 2.4.1.40), encoded by ABO.
- GDP-L-fucose + type I B glycolipid → fucgalfucgalacglcgalgluside heparan sulfate + GDP in the Golgi apparatus. HMR_8268 (EC 2.4.1.65), encoded by FUT5 or FUT6 or FUT3.
- GDP-L-fucose + type I H glycolipid → GDP + glycolipid in the Golgi apparatus. 3-Galactosyl-N-Acetylglucosaminide 4-Alpha-L-Fucosyltransferase (EC 2.4.1.65), encoded by FUT5 or FUT6 or FUT3.
- GDP-L-fucose + lc4Cer → GDP + glycolipid in the Golgi apparatus. HMR_8274 (EC 2.4.1.65), encoded by FUT5 or FUT6 or FUT3.
- CMP-N-acetylneuraminate + lc4Cer → acngalacglcgalgluside heparan sulfate + CMP in the Golgi apparatus. HMR_8318 (EC 2.4.99.6), encoded by ST3GAL4 or ST3GAL3.
- acngalacglcgalgluside heparan sulfate + GDP-L-fucose → GDP + IV3Neu5Ac,III4Fuc-Lc4Cer in the Golgi apparatus. HMR_8319, encoded by FUT3.
- lc3Cer + UDP-galactose → lactoneotetraosylceramide + UDP in the Golgi apparatus. HMR_8277 (EC 2.4.1.-), encoded by B3GNT3.
- lactoneotetraosylceramide + UDP-N-acetylglucosamine → nLc5Cer + UDP in the Golgi apparatus. HMR_8278 (EC 2.4.1.-), encoded by B3GNT2.
- nLc5Cer [Golgi apparatus] + UDP-galactose [Golgi apparatus] → nLc6Cer [cytosol] + UDP [Golgi apparatus]. HMR_8279 (EC 2.4.1.-), encoded by B3GNT3.
- GDP-L-fucose + lactoneotetraosylceramide → GDP + type II H glycolipid in the Golgi apparatus. HMR_8280 (EC 2.4.1.69), encoded by FUT1 or FUT2.
- type II H glycolipid + UDP-galactose → galfuc12gal14acglcgalgluside heparan sulfate + UDP in the Golgi apparatus. HMR_8281 (EC 2.4.1.40), encoded by ABO.
- type II H glycolipid + UDP-N-acetyl-D-galactosamine → acgalfuc12gal14acglcgalgluside heparan sulfate + UDP in the Golgi apparatus. HMR_8284 (EC 2.4.1.40), encoded by ABO.
- acgalfuc12gal14acglcgalgluside heparan sulfate + UDP-galactose → galacgalfuc12gal14acglcgalgluside heparan sulfate + UDP in the Golgi apparatus. HMR_8285 (EC 2.4.1.-), encoded by B3GNT3.
- galacgalfuc12gal14acglcgalgluside heparan sulfate + GDP-L-fucose → GDP + type III H glycolipid in the Golgi apparatus. HMR_8286 (EC 2.4.1.69), encoded by FUT1 or FUT2.
- type III H glycolipid + UDP-N-acetyl-D-galactosamine → type III A glycolipid + UDP in the Golgi apparatus. HMR_8288 (EC 2.4.1.40), encoded by ABO.
- GDP-L-fucose + type II H glycolipid → GDP + glycolipid in the Golgi apparatus. HMR 8287 (EC 2.4.1.-), encoded by FUT9.
- GDP-L-fucose + lactoneotetraosylceramide → GDP + lacto-N-fucopentaosyl-III-ceramide in the Golgi apparatus. HMR_8322 (EC 2.4.1.-), encoded by FUT9.
- CMP-N-acetylneuraminate + lactoneotetraosylceramide → CMP + sialyl-3-paragloboside in the Golgi apparatus. HMR_8325 (EC 2.4.99.10), encoded by ST3GAL6.
- GDP-L-fucose + sialyl-3-paragloboside → GDP + IV3NeuAc,III3Fuc-nLc4Cer in the Golgi apparatus. HMR_8326 (EC 2.4.1.-), encoded by FUT9.
- CMP-N-acetylneuraminate + sialyl-3-paragloboside → 3,8-LD1 + CMP in the Golgi apparatus. HMR_8327 (EC 2.4.99.-), encoded by ST8SIA5.
- GDP-L-fucose + nLc6Cer → GDP + VI2Fuc-nLc6 in the Golgi apparatus. HMR_8291 (EC 2.4.1.69), encoded by FUT1 or FUT2.
- UDP-N-acetyl-D-galactosamine + VI2Fuc-nLc6 → acgalfucgalacglcgal14acglcgalgluside heparan sulfate + UDP in the Golgi apparatus. HMR_8292 (EC 2.4.1.40), encoded by ABO.
- acgalfucgalacglcgal14acglcgalgluside heparan sulfate + UDP-galactose → galacgalfucgalacglcgal14acglcgalgluside heparan sulfate + UDP in the Golgi apparatus. HMR_8293 (EC 2.4.1.-), encoded by B3GNT3.
- galacgalfucgalacglcgal14acglcgalgluside heparan sulfate + GDP-L-fucose → fucgalacgalfucgalacglcgal14acglcgalgluside heparan sulfate + GDP in the Golgi apparatus. HMR_8294 (EC 2.4.1.69), encoded by FUT1 or FUT2.
- fucgalacgalfucgalacglcgal14acglcgalgluside heparan sulfate + UDP-N-acetyl-D-galactosamine → type IIIAb + UDP in the Golgi apparatus. HMR_8295 (EC 2.4.1.40), encoded by ABO.
- UDP-galactose + VI2Fuc-nLc6 → galfucgalacglcgal14acglcgalgluside heparan sulfate + UDP in the Golgi apparatus. HMR_8298 (EC 2.4.1.40), encoded by ABO.
- GDP-L-fucose + VI2Fuc-nLc6 → fucfucgalacglcgal14acglcgalgluside heparan sulfate + GDP in the Golgi apparatus. HMR_8330 (EC 2.4.1.-), encoded by FUT9.
- fucfucgalacglcgal14acglcgalgluside heparan sulfate + GDP-L-fucose → fucfucfucgalacglcgal14acglcgalgluside heparan sulfate + GDP in the Golgi apparatus. HMR_8331 (EC 2.4.1.-), encoded by FUT9.
- 2 GDP-L-fucose + nLc6Cer → fucfucgalacglcgalacglcgal14acglcgalgluside heparan sulfate + 2 GDP in the Golgi apparatus. HMR_8301 (EC 2.4.1.69), encoded by FUT1 or FUT2.
- fucfucgalacglcgalacglcgal14acglcgalgluside heparan sulfate + 2 UDP-galactose → galgalfucfucgalacglcgalacglcgal14acglcgalgluside heparan sulfate + 2 UDP in the Golgi apparatus. HMR_8302 (EC 2.4.1.40), encoded by ABO.
- nLc6Cer + UDP-N-acetylglucosamine → nLc7Cer + UDP in the Golgi apparatus. HMR_8305, encoded by B3GNT2.
- nLc7Cer + UDP-galactose → nLc8Cer + UDP in the Golgi apparatus. HMR_8306 (EC 2.4.1.-), encoded by B3GNT3.
- GDP-L-fucose + nLc8Cer → fucgalacglc13galacglcgal14acglcgalgluside heparan sulfate + GDP in the Golgi apparatus. HMR_8307 (EC 2.4.1.-), encoded by FUT9.
- fucgalacglc13galacglcgal14acglcgalgluside heparan sulfate + GDP-L-fucose → fucfucgalacglc13galacglcgal14acglcgalgluside heparan sulfate + GDP in the Golgi apparatus. HMR_8308 (EC 2.4.1.-), encoded by FUT9.
- fucfucgalacglc13galacglcgal14acglcgalgluside heparan sulfate + GDP-L-fucose → fucfucfucgalacglc13galacglcgal14acglcgalgluside heparan sulfate + GDP in the Golgi apparatus. HMR_8309 (EC 2.4.1.-), encoded by FUT9.
- nLc6Cer + UDP-N-acetylglucosamine → G00077 + UDP in the Golgi apparatus. HMR_8316 (EC 2.4.1.150), encoded by GCNT2.
- G00077 [Golgi apparatus] + UDP-galactose [Golgi apparatus] → iso-nLc8Cer [cytosol] + UDP [Golgi apparatus]. HMR_8317 (EC 2.4.1.-), encoded by B3GNT3.
- GDP-L-fucose + nLc6Cer → GDP + V3Fuc-nLc6Cer in the Golgi apparatus. HMR_8332 (EC 2.4.1.-), encoded by FUT9.
- GDP-L-fucose + V3Fuc-nLc6Cer → fucfuc132galacglcgal14acglcgalgluside heparan sulfate + GDP in the Golgi apparatus. HMR_8333 (EC 2.4.1.-), encoded by FUT9.
- GDP-L-fucose + nLc6Cer → GDP + III3Fuc-nLc6Cer in the Golgi apparatus. HMR_8334 (EC 2.4.1.-), encoded by FUT9.
- CMP-N-acetylneuraminate + nLc6Cer → CMP + VI3NeuAc-nLc6Cer in the Golgi apparatus. HMR_8337 (EC 2.4.99.10), encoded by ST3GAL6.

Genes: FUT1, FUT2, ABO, FUT5, FUT6, FUT3, B3GNT5, B3GALT5, B3GNT3, B3GNT2, FUT9, GCNT2, ST3GAL4, ST3GAL3, ST3GAL6, ST8SIA5